Methionine and cysteine metabolism in Salmonella enterica subsp enterica serovar Dublin str UC16
Subsystem of AGORA2 Salmonella enterica subsp enterica serovar Dublin str UC16, a genome-scale metabolic model of Salmonella enterica subsp enterica serovar Dublin str UC16, version 2.01. It holds 29 reactions and 40 genes.

1. Methyltransferase (5MTHCYST), EC 2.1.1.-
   5 Methyltetrahydropteroyltri L glutamate + S-Adenosyl-L-homocysteine + H+ <-> S-Adenosyl-L-methionine + Tetrahydropteroyltri L glutamate  (cytosol)
   Genes: A670_RS20945 or WP_000154200.1

2. S-adenosyl-L-methionine:S-adenosyl-L-methionine 3-amino-3-carboxypropyltransferase (AMTH3A3CPT)
   3 S-Adenosyl-L-methionine <-> 3 5-Methylthioadenosine + 4 H+ + Nicotianamine  (cytosol)
   Genes: A670_RS26210 or WP_000987849.1

3. Adenosylhomocysteinase (AHC), EC 3.3.1.1
   S-Adenosyl-L-homocysteine + H2O <-> Adenosine + L-homocysteine  (cytosol)
   Genes: WP_001007166.1

4. Cystathionine Beta-Synthase (CYSTS), EC 4.2.1.22
   L-homocysteine + L-serine -> L-cystathionine + H2O  (cytosol)
   Genes: 1192688.3.2898_5.peg or 1192688.3.2909_5.peg or 1192688.3.565_7.peg

5. cystathionine b-lyase (CYSTL), EC 4.4.1.8
   L-cystathionine + H2O -> L-homocysteine + Ammonium + Pyruvate  (cytosol)
   Genes: 1192688.3.982_18.peg

6. Methionine Synthase (METS), EC 2.1.1.13
   5-Methyltetrahydrofolate + L-homocysteine -> H+ + L-methionine + 5,6,7,8-Tetrahydrofolate  (cytosol)
   Genes: 1192688.3.3436.peg

7. Methionine Adenosyltransferase (METAT), EC 2.5.1.6
   ATP + H2O + L-methionine -> S-Adenosyl-L-methionine + phosphate + Diphosphate  (cytosol)
   Genes: A670_RS19200

8. methionine g lyase (METGL), EC 4.4.1.11
   H2O + L-methionine -> 2-Oxobutanoate + Methanethiol + Ammonium  (cytosol)
   Genes: A670_RS13800

9. O-succinylhomoserine lyase (elimination), reversible (SHSL4r), EC 4.2.99.9
   H2O + O-Succinyl-L-homoserine <-> 2-Oxobutanoate + H+ + Ammonium + Succinate  (cytosol)
   Genes: WP_000197216.1 or A670_RS24725 or A670_RS17910

10. O-succinylhomoserine lyase reversible (SHSL1r), EC 4.2.99.9
   L-cysteine + O-Succinyl-L-homoserine <-> L-cystathionine + H+ + Succinate  (cytosol)
   Genes: A670_RS24725 or WP_000197216.1 or A670_RS17910

11. L-methionine methanethiol-lyase (METML)
   L-methionine <-> 2-Aminobut-2-enoate + Methanethiol  (cytosol)
   Genes: A670_RS13800

12. L-methionine-S-oxide reductase, reversible (METSOXR1r), EC 1.8.4.13, 1.8.4.14
   L-Methionine Sulfoxide + Reduced thioredoxin <-> H2O + L-methionine + Oxidized thioredoxin  (cytosol)
   Genes: A670_RS14375

13. cysteine synthase (Thiosulfate) (CYSS3r), EC 2.5.1.47
   O-Acetyl-L-serine + Reduced thioredoxin + thiosulfate(2-) <-> Acetate + L-cysteine + H+ + Sulfite + Oxidized thioredoxin  (cytosol)
   Genes: A670_RS26210 or WP_000987849.1

14. Cysteine Desulfhydrase (CYSDS), EC 4.4.1.1
   L-cysteine + H2O -> Hydrogen sulfide + Ammonium + Pyruvate  (cytosol)
   Genes: WP_000130265.1 or A670_RS13080

15. cysteine synthase (CYSS), EC 2.5.1.47
   O-Acetyl-L-serine + Hydrogen sulfide -> Acetate + L-cysteine + H+  (cytosol)
   Genes: 1192688.3.2898_5.peg or 1192688.3.2909_5.peg or 1192688.3.565_7.peg

16. Cysteine Transaminase (CYSTA), EC 2.6.1.1, 2.6.1.3
   2-Oxoglutarate + L-cysteine <-> L-glutamate + 3-mercaptopyruvate  (cytosol)
   Genes: WP_000612080.1

17. 2-keto-4-methylthiobutyrate transamination (UNK3), EC 2.6.1.5, 2.6.1.57
   2-keto-4-methylthiobutyrate + L-glutamate -> 2-Oxoglutarate + L-methionine  (cytosol)
   Genes: A670_RS15975

18. 3-Mercaptopyruvate:Cyanide Sulfurtransferase (HMR_6515), EC 2.8.1.2
   3-mercaptopyruvate + Sulfite -> Pyruvate + thiosulfate(2-)  (cytosol)
   Genes: A670_RS24135 or WP_000090727.1

19. 3-sulfolactate bisulfite-lyase (SLBSL)
   3-Sulfolactate <-> H+ + Pyruvate + Sulfite  (cytosol)
   Genes: WP_001237787.1 or A670_RS22040

20. 3-Mercaptolactate:NAD+ Oxidoreductase (MCLOR), EC 1.1.1.27
   3-Mercaptolactate + NAD+ <-> H+ + 3-mercaptopyruvate + NADH  (cytosol)
   Genes: A670_RS23255

21. 3-Mercaptopyruvate Sulfurtransferase (MCPST), EC 2.8.1.2
   hydrogen cyanide + 3-mercaptopyruvate -> H+ + Pyruvate + thiocyanate  (cytosol)
   Genes: A670_RS24135 or WP_000090727.1

22. O-Acetyl-L-homoserine succinate-lyase (adding cysteine) (METB1), EC 2.5.1.48
   O-Acetyl-L-homoserine + L-cysteine -> Acetate + L-cystathionine + H+  (cytosol)
   Genes: 1192688.3.2649.peg

23. 5 methyltetrahydropteroyltriglutamate homocysteine S methyltransferase (MTHPTGHM), EC 2.1.1.14
   5 Methyltetrahydropteroyltri L glutamate + L-homocysteine -> L-methionine + Tetrahydropteroyltri L glutamate  (cytosol)
   Genes: 1192688.3.2157_18.peg

24. S-adenosylhomocysteine nucleosidase reversible (AHCYSNS_r), EC 3.2.2.9
   S-Adenosyl-L-homocysteine + H2O <-> Adenine + S-Ribosyl-L-homocysteine  (cytosol)
   Genes: A670_RS07455 and A670_RS07455

25. S-ribosylhomocysteine cleavage enzyme (RHCCE), EC 4.4.1.21
   S-Ribosyl-L-homocysteine -> 4,5-dihydroxy-2,3-pentanedione + L-homocysteine  (cytosol)
   Genes: WP_001130194.1 or A670_RS27115

26. homoserine O-succinyltransferase (HSST), EC 2.3.1.46
   L-homoserine + Succinyl-CoA -> CoA + O-Succinyl-L-homoserine  (cytosol)
   Genes: 1192688.3.3428.peg

27. RE3009C
   Phosphoadenosine phosphosulfate + Reduced thioredoxin -> 2 H+ + adenosine 3,5-bismonophosphate(4-) + Sulfite + Oxidized thioredoxin  (cytosol)
   Genes: (A670_RS12055 and unknown gene) or WP_072141200.1

28. Serine acetyltransferase (EC 2.3.1.30) (SERATi)
   Acetyl-CoA + L-serine -> O-Acetyl-L-serine + CoA  (cytosol)
   Genes: 1192688.3.2362_1.peg or 1192688.3.3449_1.peg

29. L-Serine Ammonia-Lyase Ec:4.3.1.17 (r0060)
   L-serine -> Ammonium + Pyruvate  (cytosol)
   Genes: WP_000622075.1 or ((A670_RS26730 or A670_RS13475 or A670_RS25635 or A670_RS12205) and (A670_RS25635 or A670_RS13475 or A670_RS12205 or A670_RS26730))